A KEGG organism pathway
Organism: Streptomyces sp. ID38640 (Prokaryotes > Bacteria > Actinomycetota > Streptomyces)
Derived from the reference map by orthology, which does not show that the pathway is active here.
Only part of this genome's gene assignments is listed here.

Reactions:
- Phosphatidylcholine => Choline phosphate + 1,2-Diacyl-sn-glycerol. Phosphatidylcholine + H2O <=> 1,2-Diacyl-sn-glycerol + Choline phosphate (R01312, EC 3.1.4.3). Catalysed by phospholipase C: G7Z12_10705.
- sn-Glycero-3-phosphocholine => sn-Glycerol 3-phosphate + Choline. sn-Glycero-3-phosphocholine + H2O <=> Choline + sn-Glycerol 3-phosphate (R01030, EC 3.1.4.46). Catalysed by glycerophosphoryl diester phosphodiesterase: G7Z12_28155.
- Phosphatidylethanolamine => Ethanolamine phosphate + 1,2-Diacyl-sn-glycerol. Phosphatidylethanolamine + H2O <=> 1,2-Diacyl-sn-glycerol + Ethanolamine phosphate (R02052, EC 3.1.4.3). Catalysed by phospholipase C: G7Z12_10705.
- sn-Glycero-3-phosphoethanolamine => Ethanolamine + sn-Glycerol 3-phosphate. sn-Glycero-3-phosphoethanolamine + H2O <=> Ethanolamine + sn-Glycerol 3-phosphate (R01470, EC 3.1.4.46). Catalysed by glycerophosphoryl diester phosphodiesterase: G7Z12_28155.
- CDP-diacylglycerol => Phosphatidylglycerophosphate. CDP-diacylglycerol + sn-Glycerol 3-phosphate <=> CMP + Phosphatidylglycerophosphate (R01801, EC 2.7.8.5). Catalysed by CDP-diacylglycerol---glycerol-3-phosphate 3-phosphatidyltransferase: pgsA (G7Z12_09660).
- Phosphatidylglycerol => 1,2-Diacyl-sn-glycerol + 1,2-Diacyl-sn-glycerol. Phosphatidylglycerol + H2O <=> 1,2-Diacyl-sn-glycerol + sn-Glycerol 3-phosphate (R02027, EC 3.1.4.3). Catalysed by phospholipase C: G7Z12_10705.

This pathway is Glycerophospholipid metabolism - Streptomyces sp. ID38640.
KEGG pathway stid00564
Class: Metabolism > Lipid metabolism
